Cardiolipin Biosynthesis CL(8:0/i-14:0/23:0/i-24:0) (SMP0386809)

Organism: Homo sapiens
Category: Metabolite Pathway / Metabolic

Description
Cardiolipin (CL) is an important component of the inner mitochondrial membrane where it constitutes about 20% of the total lipid composition. It is essential for the optimal function of numerous enzymes that are involved in mitochondrial energy metabolism (Wikipedia). Cardiolipin biosynthesis occurs mainly in the mitochondria, but there also exists an alternative synthesis route for CDP-diacylglycerol that takes place in the endoplasmic reticulum. This second route may supplement this pathway. All membrane-localized enzymes are coloured dark green in the image. First, dihydroxyacetone phosphate (or glycerone phosphate) from glycolysis is used by the cytosolic enzyme glycerol-3-phosphate dehydrogenase [NAD(+)] to synthesize sn-glycerol 3-phosphate. Second, the mitochondrial outer membrane enzyme glycerol-3-phosphate acyltransferase esterifies an acyl-group to the sn-1 position of sn-glycerol 3-phosphate to form 1-acyl-sn-glycerol 3-phosphate (lysophosphatidic acid or LPA). Third, the enzyme 1-acyl-sn-glycerol-3-phosphate acyltransferase converts LPA into phosphatidic acid (PA or 1,2-diacyl-sn-glycerol 3-phosphate) by esterifying an acyl-group to the sn-2 position of the glycerol backbone. PA is then transferred to the inner mitochondrial membrane to continue cardiolipin synthesis. Fourth, magnesium-dependent phosphatidate cytidylyltransferase catalyzes the conversion of PA into CDP-diacylglycerol. Fifth, CDP-diacylglycerol--glycerol-3-phosphate 3-phosphatidyltransferase synthesizes phosphatidylglycerophosphate (PGP). Sixth, phosphatidylglycerophosphatase and protein-tyrosine phosphatase dephosphorylates PGP to form phosphatidylglycerol (PG). Last, cardiolipin synthase catalyzes the synthesis of cardiolipin by transferring a phosphatidyl group from a second CDP-diacylglycerol to PG. It requires a divalent metal cation cofactor.

Proteins
Glycerol-3-phosphate dehydrogenase [NAD(+)], cytoplasmic (GPD1, P21695); 1-Acyl-sn-glycerol-3-phosphate acyltransferase epsilon (AGPAT5, Q9NUQ2); Phosphatidate cytidylyltransferase 2 (CDS2, O95674); CDP-diacylglycerol--glycerol-3-phosphate 3-phosphatidyltransferase, mitochondrial (PGS1, Q32NB8); Phosphatidylglycerophosphatase and protein-tyrosine phosphatase 1 (PTPMT1, Q8WUK0); Cardiolipin synthase (CRLS1, Q9UJA2); Glycerol-3-phosphate acyltransferase

Genes in the diagram
GPAM

Metabolites
Coenzyme A; Cytidine monophosphate; Cytidine triphosphate; Dihydroxyacetone phosphate; Glycerol 3-phosphate; Hydrogen Ion; Isotetradecanoyl-CoA; LysoPA(8:0/0:0); NAD; NADH; Octanoyl-CoA; PA(8:0/i-14:0); PG(16:0/16:0); Phosphate; Pyrophosphate; Water

Reactions among these elements
1. Dihydroxyacetone phosphate + NADH => Glycerol 3-phosphate + NAD; catalysed by Glycerol-3-phosphate dehydrogenase [NAD(+)], cytoplasmic (GPD1)
2. Octanoyl-CoA + Glycerol 3-phosphate => Coenzyme A + LysoPA(8:0/0:0); catalysed by Glycerol-3-phosphate acyltransferase (GPAM)
3. LysoPA(8:0/0:0) + Isotetradecanoyl-CoA => Coenzyme A + PA(8:0/i-14:0); catalysed by 1-Acyl-sn-glycerol-3-phosphate acyltransferase epsilon

References
PMID 16678169, PMID 21173190, PMID 22409430, PMID 16460752, PMID 24549054, PMID 7772607, PMID 14702039, PMID 17974005